Cardiolipin Biosynthesis CL(8:0/i-19:0/20:0/22:0) (SMP0575634)

Organism: Bos taurus
Category: Metabolite Pathway / Metabolic
Propagated by homology from SMP0466069

Reactions among these elements:
1. Dihydroxyacetone phosphate + NADH => Glycerol 3-phosphate + NAD; enzyme: Glycerol-3-phosphate dehydrogenase [NAD(+)], cytoplasmic (GPD1)
2. Octanoyl-CoA + Glycerol 3-phosphate => Coenzyme A + LysoPA(8:0/0:0); enzyme: Glycerol-3-phosphate acyltransferase (GNPAT)
3. LysoPA(8:0/0:0) + Isononadecanoyl-CoA => Coenzyme A + PA(8:0/i-19:0); enzyme: 1-Acyl-sn-glycerol-3-phosphate acyltransferase epsilon

Proteins:
Glycerol-3-phosphate dehydrogenase [NAD(+)], cytoplasmic (GPD1, Q5EA88); Glycerol-3-phosphate dehydrogenase [NAD(+)], cytoplasmic (GPD1, Q2HJE6); Phosphatidate cytidylyltransferase 2 (CDS2, A0JNC1); CDP-diacylglycerol--glycerol-3-phosphate 3-phosphatidyltransferase, mitochondrial (PGS1, Q2KJ28); Glycerol-3-phosphate acyltransferase; 1-Acyl-sn-glycerol-3-phosphate acyltransferase epsilon; Phosphatidylglycerophosphatase and protein-tyrosine phosphatase 1; Cardiolipin synthase

Genes in the diagram:
GPAM, AGPAT4, PTPMT1, CRLS1

Metabolites:
CDP-DG(20:0/22:0); Coenzyme A; Cytidine monophosphate; Cytidine triphosphate; Dihydroxyacetone phosphate; Glycerol 3-phosphate; Hydrogen Ion; Isononadecanoyl-CoA; LysoPA(8:0/0:0); NAD; NADH; Octanoyl-CoA; PA(8:0/i-19:0); PG(16:0/16:0); Phosphate; Pyrophosphate; Water

Description:
Cardiolipin (CL) is an important component of the inner mitochondrial membrane where it constitutes about 20% of the total lipid composition. It is essential for the optimal function of numerous enzymes that are involved in mitochondrial energy metabolism (Wikipedia). Cardiolipin biosynthesis occurs mainly in the mitochondria, but there also exists an alternative synthesis route for CDP-diacylglycerol that takes place in the endoplasmic reticulum. This second route may supplement this pathway. All membrane-localized enzymes are coloured dark green in the image. First, dihydroxyacetone phosphate (or glycerone phosphate) from glycolysis is used by the cytosolic enzyme glycerol-3-phosphate dehydrogenase [NAD(+)] to synthesize sn-glycerol 3-phosphate. Second, the mitochondrial outer membrane enzyme glycerol-3-phosphate acyltransferase esterifies an acyl-group to the sn-1 position of sn-glycerol 3-phosphate to form 1-acyl-sn-glycerol 3-phosphate (lysophosphatidic acid or LPA). Third, the enzyme 1-acyl-sn-glycerol-3-phosphate acyltransferase converts LPA into phosphatidic acid (PA or 1,2-diacyl-sn-glycerol 3-phosphate) by esterifying an acyl-group to the sn-2 position of the glycerol backbone. PA is then transferred to the inner mitochondrial membrane to continue cardiolipin synthesis. Fourth, magnesium-dependent phosphatidate cytidylyltransferase catalyzes the conversion of PA into CDP-diacylglycerol. Fifth, CDP-diacylglycerol--glycerol-3-phosphate 3-phosphatidyltransferase synthesizes phosphatidylglycerophosphate (PGP). Sixth, phosphatidylglycerophosphatase and protein-tyrosine phosphatase dephosphorylates PGP to form phosphatidylglycerol (PG). Last, cardiolipin synthase catalyzes the synthesis of cardiolipin by transferring a phosphatidyl group from a second CDP-diacylglycerol to PG. It requires a divalent metal cation cofactor.

References:
PMID 16305752, PMID 16276094, PMID 19393038